Clostridium difficile 630 (csbl/Jenior_CdifficileGENRE_2021): Glycine, serine and threonine metabolism
Organism: Clostridioides difficile 630
22 reactions and 31 genes.
The model file names no subsystems; reactions are grouped by the subsystem or pathway that their identifiers have in BiGG, VMH, KEGG or MetaCyc, so a group may be only a fragment of its pathway.

1. ATP:L-aspartate 4-phosphotransferase, EC 2.7.2.4
   ATP + L-Aspartate -> ADP + 4-Phospho-L-aspartate  (cytosol)
   Genes: 272563.8.peg.1389 or 272563.8.peg.2161

2. L-Aspartate-4-semialdehyde:NADP+ oxidoreductase (phosphorylating), EC 1.2.1.11
   NADPH + H+ + 4-Phospho-L-aspartate -> NADP + Phosphate + L-Aspartate4-semialdehyde  (cytosol)
   Genes: 272563.8.peg.3377 or 272563.8.peg.3377

3. L-Homoserine:NAD+ oxidoreductase, EC 1.1.1.3
   NAD + L-Homoserine <-> NADH + H+ + L-Aspartate4-semialdehyde  (cytosol)
   Genes: 272563.8.peg.1224 or 272563.8.peg.2531 or 272563.8.peg.1655

4. L-Homoserine:NADP+ oxidoreductase, EC 1.1.1.3
   NADP + L-Homoserine <-> NADPH + H+ + L-Aspartate4-semialdehyde  (cytosol)

5. ATP:(R)-glycerate 3-phosphotransferase, EC 2.7.1.31
   ATP + Glycerate -> ADP + H+ + 3-Phosphoglycerate  (cytosol)
   Genes: 272563.8.peg.3228 or 272563.8.peg.1421

6. 3-Phospho-D-glycerate:NAD+ 2-oxidoreductase, EC 1.1.1.95
   NAD + 3-Phosphoglycerate <-> NADH + H+ + 3-Phosphonooxypyruvate  (cytosol)
   Genes: 272563.8.peg.1046 or 272563.8.peg.3464

7. ATP:L-homoserine O-phosphotransferase, EC 2.7.1.39
   ATP + L-Homoserine -> ADP + H+ + O-Phospho-L-homoserine  (cytosol)
   Genes: 272563.8.peg.2230

8. O-phospho-L-homoserine phosphate-lyase (adding water;L-threonine-forming), EC 4.2.3.1, 4.2.99.2
   H2O + O-Phospho-L-homoserine -> Phosphate + L-Threonine  (cytosol)
   Genes: 272563.8.peg.2229

9. L-threonine ammonia-lyase (2-oxobutanoate-forming), EC 4.3.1.19
   L-Threonine -> NH3 + 2-Oxobutyrate  (cytosol)
   Genes: 272563.8.peg.2636

10. L-Threonine:NAD+ oxidoreductase, EC 1.1.1.103
   NAD + L-Threonine <-> NADH + H+ + L-2-Amino-acetoacetate  (cytosol)
   Genes: 272563.8.peg.1881 or 272563.8.peg.1881

11. L-threonine acetaldehyde-lyase (glycine-forming), EC 4.1.2.5
   L-Threonine -> Glycine + Acetaldehyde  (cytosol)
   Genes: 272563.8.peg.2716

12. 5,10-Methylenetetrahydrofolate:glycine hydroxymethyltransferase, EC 2.1.2.1
   H2O + Glycine + 5-10-Methylenetetrahydrofolate <-> L-Serine + Tetrahydrofolate  (cytosol)
   Genes: 272563.8.peg.2853 or 272563.8.peg.2962

13. L-serine ammonia-lyase, EC 4.2.1.13, 4.3.1.17, 4.3.1.19
   L-Serine -> NH3 + Pyruvate  (cytosol)
   Genes: 272563.8.peg.3375 and 272563.8.peg.3375

14. L-Serine:pyruvate aminotransferase, EC 2.6.1.51
   Pyruvate + L-Serine <-> L-Alanine + Hydroxypyruvate  (cytosol)
   Genes: 272563.8.peg.1045

15. L-serine hydro-lyase [adding 1-C-(indol-3-yl)glycerol 3-phosphate; L-tryptophan and glyceraldehyde-3-phosphate-forming], EC 4.2.1.20
   L-Serine + Indoleglycerol phosphate -> H2O + L-Tryptophan + Glyceraldehyde3-phosphate  (cytosol)
   Genes: 272563.8.peg.3582

16. S-aminomethyldihydrolipoylprotein:(6S)-tetrahydrofolate aminomethyltransferase (ammonia-forming), EC 2.1.2.10
   Tetrahydrofolate + S-Aminomethyldihydrolipoylprotein -> NH3 + 5-10-Methylenetetrahydrofolate + Dihydrolipolprotein  (cytosol)

17. dihydrolipoylprotein:NAD+ oxidoreductase, EC 1.8.1.4
   NAD + Dihydrolipolprotein <-> NADH + H+ + Lipoylprotein  (cytosol)

18. glycine:lipoylprotein oxidoreductase (decarboxylating and acceptor-aminomethylating), EC 1.4.4.2
   Glycine + H+ + Lipoylprotein -> CO2 + S-Aminomethyldihydrolipoylprotein  (cytosol)
   Genes: 272563.8.peg.1735 or 272563.8.peg.1734

19. L-Arginine:glycine amidinotransferase, EC 2.1.4.1
   Glycine + L-Arginine <-> Ornithine + Glycocyamine  (cytosol)
   Genes: 272563.8.peg.2218 or 272563.8.peg.2446 or 272563.8.peg.3250

20. O-phospho-L-serine phosphohydrolase, EC 3.1.3.3
   H2O + phosphoserine -> Phosphate + L-Serine  (cytosol)
   Genes: 272563.8.peg.1034 or 272563.8.peg.330

21. Choline monooxygenase (NADP), EC 1.1.1.-, 1.1.1.1
   NADP + Choline <-> NADPH + H+ + Betaine aldehyde  (cytosol)
   Genes: 272563.8.peg.3111 or 272563.8.peg.3150 or 272563.8.peg.3249 or 272563.8.peg.354

22. choline dehydrogenase, EC 1.1.1.1
   NAD + Choline <-> NADH + H+ + Betaine aldehyde  (cytosol)
   Genes: 272563.8.peg.3111 or 272563.8.peg.3150 or 272563.8.peg.3249 or 272563.8.peg.354

Genes: 272563.8.peg.3375, 272563.8.peg.1389, 272563.8.peg.2161, 272563.8.peg.3228, 272563.8.peg.1421, 272563.8.peg.2853, 272563.8.peg.2962, 272563.8.peg.1224, 272563.8.peg.2531, 272563.8.peg.1655, 272563.8.peg.3377, 272563.8.peg.2636, 272563.8.peg.1045, 272563.8.peg.2230, 272563.8.peg.2218, 272563.8.peg.2446, 272563.8.peg.3250, 272563.8.peg.1034, 272563.8.peg.330, 272563.8.peg.3111, 272563.8.peg.3150, 272563.8.peg.3249, 272563.8.peg.354, 272563.8.peg.2229, 272563.8.peg.1735, 272563.8.peg.1734, 272563.8.peg.1046, 272563.8.peg.3464, 272563.8.peg.1881, 272563.8.peg.2716, 272563.8.peg.3582